AGORA2 Roseburia nov ERR1022344: genome-scale metabolic model of Roseburia nov ERR1022344 (version 2.01)
AGORA2 reconstructs the metabolism of human-associated microbes: drafts from KBase/ModelSEED refined with the DEMETER pipeline (Heinken et al. 2023, PMID 36658342).

The model has 979 reactions, 954 metabolites and 598 genes. Metabolites by compartment: cytosol 879, extracellular space 75.

Subsystems (reactions, genes):
- Glycerophospholipid metabolism: 167, 22
- Fatty acid synthesis: 105, 7
- Transport, extracellular: 86, 70
- Exchange/demand reaction: 86, 108
- Cell wall biosynthesis: 52, 29
- Nucleotide interconversion: 39, 27
- Glycolysis/gluconeogenesis: 30, 34
- Valine, leucine, and isoleucine metabolism: 23, 14
- Vitamin B12 metabolism: 23, 14
- Folate metabolism: 19, 12
- Peptide metabolism: 18, 3
- Methionine and cysteine metabolism: 16, 16
- Pyruvate metabolism: 16, 20
- Starch and sucrose metabolism: 14, 11
- Terpenoid backbone biosynthesis: 14, 10
- Ubiquinone and other terpenoid-quinone biosynthesis: 13, 0
- Arginine and proline metabolism: 12, 16
- Aminosugar metabolism: 12, 15
- Glycine, serine, alanine, and threonine metabolism: 12, 11
- Pyrimidine synthesis: 12, 19
- Pyrimidine catabolism: 12, 7
- Purine synthesis: 11, 10
- Histidine metabolism: 11, 13
- Phenylalanine metabolism: 11, 13
- Pentose phosphate pathway: 11, 16
- NAD metabolism: 11, 8
- Tryptophan metabolism: 9, 8
- Purine catabolism: 8, 5
- Fatty acid oxidation: 8, 4
- CoA synthesis: 8, 5
- Alanine and aspartate metabolism: 8, 10
- Vitamin B6 metabolism: 7, 4
- Butanoate metabolism: 6, 2
- Thiamine metabolism: 6, 10
- Urea cycle: 5, 5
- Citric acid cycle: 5, 4
- Glutamate metabolism: 5, 9
- Lysine metabolism: 4, 4
- Nucleotide salvage pathway: 4, 4
- Cholesterol metabolism: 4, 3
- Fructose and mannose metabolism: 4, 6
- Vitamin B2 metabolism: 4, 6
- Galactose metabolism: 4, 7
- Plant polysaccharide degradation: 4, 2
- Glyoxylate and dicarboxylate metabolism: 4, 6
- Unassigned: 4, 5
- Beta-alanine metabolism: 3, 2
- Sulfur metabolism: 3, 6
- Lipopolysaccharide biosynthesis: 3, 4
- Propanoate metabolism: 3, 3
- Tyrosine metabolism: 3, 7
- Glutathione metabolism: 2, 3
- Reactions with no subsystem: 2, 10
- Biotin metabolism: 2, 2
- Nucleotide sugar metabolism: 2, 4
- Pentose and glucuronate interconversions: 1, 2
- Benzoate degradation: 1, 1
- Heme synthesis: 1, 1
- tRNA Charging: 1, 1
- Tetrahydrobiopterin metabolism: 1, 1
- Miscellaneous: 1, 0
- Biosynthesis of siderophore group nonribosomal peptides: 1, 1
- Oxidative phosphorylation: 1, 1
- ROS detoxification: 1, 2